One subsystem of Path2Models BMID000000140259, a genome-scale metabolic model of Bacillus amyloliquefaciens LL3: 31 reactions and 34 genes.
The model assigns no subsystems; reactions are grouped by the KEGG pathway of their KEGG reaction, so a group may be only a fragment of its pathway. Arrows are two-way because the pipeline did not curate directions.

1. 5-phosphoribosylamine:diphosphate phospho-alpha-D-ribosyltransferase (glutamate-amidating), EC 2.4.2.14
   H2O + L-glutamine zwitterion + 5-phosphoribosyl diphosphate <=> diphosphate(3-) + 5-phosphonato-D-ribosylaminium(1-) + L-glutamate  (intracellular)
   Genes: LL3_00691

2. hydrogen-carbonate:L-glutamine amido-ligase (ADP-forming, carbamate-phosphorylating), EC 6.3.5.5
   H2O + 2 ATP + L-glutamine zwitterion + bicarbonate <=> 2 H(+) + carbamoyl phosphate(2-) + 2 ADP + L-glutamate + phosphate  (intracellular)
   Genes: LL3_01202 or LL3_01203 or LL3_01709 or LL3_01710

3. carbamoyl-phosphate:L-aspartate carbamoyltransferase, EC 2.1.3.2
   H(+) + N-carbamoyl-L-aspartate(2-) + phosphate <=> carbamoyl phosphate(2-) + L-aspartate(1-)  (intracellular)
   Genes: LL3_01707

4. IMP:L-aspartate ligase (GDP-forming), EC 6.3.4.4
   H(+) + IMP(2-) + L-aspartate(1-) + GTP <=> 2 H(+) + GDP(2-) + N(6)-(1,2-dicarboxylatoethyl)-AMP(4-) + phosphate  (intracellular)
   Genes: LL3_04186

5. N6-(1,2-dicarboxyethyl)AMP AMP-lyase (fumarate-forming), EC 4.3.2.2
   AMP + fumarate(2-) <=> N(6)-(1,2-dicarboxylatoethyl)-AMP(4-)  (intracellular)
   Genes: LL3_00686

6. L-aspartate:L-glutamine amido-ligase (AMP-forming), EC 6.3.5.4
   H2O + ATP + L-glutamine zwitterion + L-aspartate(1-) <=> H(+) + diphosphate(3-) + AMP + L-asparagine zwitterion + L-glutamate  (intracellular)
   Genes: LL3_01167 or LL3_03133 or LL3_02544 or LL3_02043 or LL3_02044

7. L-Asparagine amidohydrolase, EC 3.5.1.1, 3.5.1.38, 3.5.5.4
   NH4(+) + L-aspartate(1-) <=> L-asparagine zwitterion + H2O  (intracellular)
   Genes: LL3_02544 or LL3_01167 or LL3_03133

8. L-aspartate:ammonia ligase (AMP-forming), EC 6.3.1.1, 6.3.5.4
   H(+) + diphosphate(3-) + AMP + L-asparagine zwitterion <=> NH4(+) + ATP + L-aspartate(1-)  (intracellular)
   Genes: LL3_01167 or LL3_02544 or LL3_03133

9. aspartate racemase, EC 5.1.1.13
   D-aspartate(1-) <=> L-aspartate(1-)  (intracellular)
   Genes: LL3_00490

10. L-Aspartic acid:oxygen oxidoreductase (deaminating), EC 1.4.3.15, 1.4.3.16, 1.4.3.2
   H2O + dioxygen + L-aspartate(1-) <=> NH4(+) + hydrogen peroxide + oxaloacetate  (intracellular)
   Genes: LL3_02872

11. L-Aspartate ammonia-lyase, EC 3.5.1.38, 4.3.1.1
   NH4(+) + fumarate(2-) <=> L-aspartate(1-)  (intracellular)
   Genes: LL3_02543

12. L-Aspartate:2-oxoglutarate aminotransferase, EC 2.6.1.1
   oxaloacetate + L-glutamate <=> 2-oxoglutarate + L-aspartate(1-)  (intracellular)
   Genes: LL3_01036 or LL3_02418

13. L-Glutamate:NADP+ oxidoreductase (transaminating), EC 1.4.1.13
   H(+) + 2-oxoglutarate + L-glutamine zwitterion + NADPH <=> NADP(+) + 2 L-glutamate  (intracellular)
   Genes: LL3_02043 or LL3_02044 or LL3_01036 or LL3_02418 or LL3_02480 or LL3_03925 or LL3_01167 or LL3_03133

14. L-glutamate:NAD+ oxidoreductase (transaminating), EC 1.4.1.14
   H(+) + NADH(2-) + 2-oxoglutarate + L-glutamine zwitterion <=> NAD(+) + 2 L-glutamate  (intracellular)
   Genes: LL3_02043 or LL3_02044 or LL3_01036 or LL3_02418 or LL3_02480 or LL3_03925 or LL3_01167 or LL3_03133

15. L-glutamate:NAD+ oxidoreductase (deaminating), EC 1.4.1.2, 1.4.1.3, 1.4.1.4
   H2O + NAD(+) + L-glutamate <=> H(+) + NADH(2-) + NH4(+) + 2-oxoglutarate  (intracellular)
   Genes: LL3_02480 or LL3_03925 or LL3_01036 or LL3_02043 or LL3_02044 or LL3_02418

16. 4-aminobutanoate:2-oxoglutarate aminotransferase, EC 2.6.1.19
   4-oxobutanoate + L-glutamate <=> 4-aminobutanoate + 2-oxoglutarate  (intracellular)
   Genes: LL3_00157 or LL3_00373

17. 4-aminobutyrate transaminase (pyruvate dependent), EC 2.6.1.-, 2.6.1.96
   4-oxobutanoate + L-alanine zwitterion <=> 4-aminobutanoate + pyruvate  (intracellular)
   Genes: LL3_00157 or LL3_00373

18. L-Alanine:NAD+ oxidoreductase (deaminating), EC 1.4.1.1
   H2O + L-alanine zwitterion + NAD(+) <=> H(+) + NADH(2-) + NH4(+) + pyruvate  (intracellular)
   Genes: LL3_03262

19. Succinate-semialdehyde:NAD+ oxidoreductase, EC 1.2.1.16, 1.2.1.24
   2 H(+) + NADH(2-) + succinate(2-) <=> 4-oxobutanoate + H2O + NAD(+)  (intracellular)
   Genes: LL3_00374

20. (S)-1-pyrroline-5-carboxylate:NAD+ oxidoreductase, EC 1.5.1.-, 1.5.1.12
   2 H2O + (S)-1-pyrroline-5-carboxylate + NAD(+) <=> H(+) + NADH(2-) + L-glutamate  (intracellular)
   Genes: LL3_00302 or LL3_03923

21. L-Glutamate:ammonia ligase (ADP-forming), EC 6.3.1.2
   H(+) + L-glutamine zwitterion + ADP + phosphate <=> NH4(+) + ATP + L-glutamate  (intracellular)
   Genes: LL3_01907 or LL3_00229 or LL3_01638

22. L-Glutamine amidohydrolase, EC 1.4.1.13, 1.4.7.1, 3.5.1.2, 3.5.1.38, 4.3.3.6, 6.3.5.4, 6.3.5.5
   H2O + L-glutamine zwitterion <=> NH4(+) + L-glutamate  (intracellular)
   Genes: LL3_00229 or LL3_01638 or LL3_01907

23. (S)-1-pyrroline-5-carboxylate:NADP+ oxidoreductase, EC 1.5.1.12
   2 H2O + (S)-1-pyrroline-5-carboxylate + NADP(+) <=> H(+) + NADPH + L-glutamate  (intracellular)
   Genes: LL3_00302 or LL3_03923

24. L-glutamine:D-fructose-6-phosphate isomerase (deaminating), EC 2.6.1.16
   L-glutamine zwitterion + beta-D-fructofuranose 6-phosphate(2-) <=> 2-ammonio-2-deoxy-D-glucopyranose 6-phosphate(1-) + L-glutamate  (intracellular)
   Genes: LL3_00183 or LL3_01045 or LL3_03639

25. L-Glutamate:NADP+ oxidoreductase (deaminating), EC 1.4.1.13, 1.4.1.2, 1.4.1.3, 1.4.1.4
   H2O + NADP(+) + L-glutamate <=> H(+) + NH4(+) + 2-oxoglutarate + NADPH  (intracellular)
   Genes: LL3_01036 or LL3_02043 or LL3_02044 or LL3_02418 or LL3_02480 or LL3_03925

26. L-Alanine:2-oxoglutarate aminotransferase, EC 2.6.1.2
   pyruvate + L-glutamate <=> 2-oxoglutarate + L-alanine zwitterion  (intracellular)
   Genes: LL3_03262 or LL3_01036 or LL3_02418

27. L-Alanine:glyoxylate aminotransferase, EC 2.6.1.44
   pyruvate + glycine <=> L-alanine zwitterion + glyoxylate  (intracellular)
   Genes: LL3_03262

28. L-alanine:oxaloacetate aminotransferase, EC 2.6.1.12
   pyruvate + L-aspartate(1-) <=> L-alanine zwitterion + oxaloacetate  (intracellular)
   Genes: LL3_03262

29. Succinate-semialdehyde:NADP+ oxidoreductase, EC 1.2.1.16, 1.2.1.79
   2 H(+) + succinate(2-) + NADPH <=> 4-oxobutanoate + H2O + NADP(+)  (intracellular)
   Genes: LL3_00374

30. L-Citrulline:L-aspartate ligase (AMP-forming), EC 6.3.4.5
   H(+) + diphosphate(3-) + AMP + (N(omega)-L-arginino)succinate(1-) <=> L-citrulline zwitterion + ATP + L-aspartate(1-)  (intracellular)
   Genes: LL3_03023

31. 2-(Nomega-L-arginino)succinate arginine-lyase (fumarate-forming), EC 4.3.2.1
   L-argininium(1+) + fumarate(2-) <=> (N(omega)-L-arginino)succinate(1-)  (intracellular)
   Genes: LL3_03022

Subsystem: Alanine, aspartate and glutamate metabolism